Reactions with no subsystem in Streptomyces coelicolor A3(2) (part 1 of 4)
Subsystem of Streptomyces coelicolor A3(2) SEED model (ModelSEED/ProjectNotebooks), a genome-scale metabolic model of Streptomyces coelicolor A3(2). It holds 649 reactions and 478 genes.

- BIOT <=> in the extracellular. EX_cpd00104_b, no gene assigned.
- L-Methionine S-oxide <=> in the extracellular. EX_cpd01914_b, no gene assigned.
- Urea <=> in the extracellular. EX_cpd00073_b, no gene assigned.
- Thiamin <=> in the extracellular. EX_cpd00305_b, no gene assigned.
- Na+ <=> in the extracellular. EX_cpd00971_b, no gene assigned.
- L-Isoleucine <=> in the extracellular. EX_cpd00322_b, no gene assigned.
- HYXN <=> in the extracellular. EX_cpd00226_b, no gene assigned.
- Maltose <=> in the extracellular. EX_cpd00179_b, no gene assigned.
- Vitamin B12r <=> in the extracellular. EX_cpd00423_b, no gene assigned.
- Ca2+ <=> in the extracellular. EX_cpd00063_b, no gene assigned.
- H2O <=> in the extracellular. EX_cpd00001_b, no gene assigned.
- D-Glucose <=> in the extracellular. EX_cpd00027_b, no gene assigned.
- L-Lactate <=> in the extracellular. EX_cpd00159_b, no gene assigned.
- D-Serine <=> in the extracellular. EX_cpd00550_b, no gene assigned.
- L-Methionine <=> in the extracellular. EX_cpd00060_b, no gene assigned.
- Sulfate <=> in the extracellular. EX_cpd00048_b, no gene assigned.
- D-Alanine <=> in the extracellular. EX_cpd00117_b, no gene assigned.
- D-Fructose <=> in the extracellular. EX_cpd00082_b, no gene assigned.
- Thyminose <=> in the extracellular. EX_cpd01242_b, no gene assigned.
- L-Glutamate <=> in the extracellular. EX_cpd00023_b, no gene assigned.
- Amylotriose <=> in the extracellular. EX_cpd01262_b, no gene assigned.
- D-Ribose <=> in the extracellular. EX_cpd00105_b, no gene assigned.
- Uracil <=> in the extracellular. EX_cpd00092_b, no gene assigned.
- Vitamin B12 <=> in the extracellular. EX_cpd03424_b, no gene assigned.
- L-Valine <=> in the extracellular. EX_cpd00156_b, no gene assigned.
- Phosphate <=> in the extracellular. EX_cpd00009_b, no gene assigned.
- Nitrite <=> in the extracellular. EX_cpd00075_b, no gene assigned.
- Glycerol <=> in the extracellular. EX_cpd00100_b, no gene assigned.
- NH3 <=> in the extracellular. EX_cpd00013_b, no gene assigned.
- D-Methionine <=> in the extracellular. EX_cpd00637_b, no gene assigned.
- Fe2+ <=> in the extracellular. EX_cpd10515_b, no gene assigned.
- Cytosine <=> in the extracellular. EX_cpd00307_b, no gene assigned.
- Mn2+ <=> in the extracellular. EX_cpd00030_b, no gene assigned.
- Mg <=> in the extracellular. EX_cpd00254_b, no gene assigned.
- ocdca <=> in the extracellular. EX_cpd01080_b, no gene assigned.
- L-Serine <=> in the extracellular. EX_cpd00054_b, no gene assigned.
- Taurine <=> in the extracellular. EX_cpd00210_b, no gene assigned.
- H+ <=> in the extracellular. EX_cpd00067_b, no gene assigned.
- Zn2+ <=> in the extracellular. EX_cpd00034_b, no gene assigned.
- Co2+ <=> in the extracellular. EX_cpd00149_b, no gene assigned.
- L-Leucine <=> in the extracellular. EX_cpd00107_b, no gene assigned.
- L-Proline <=> in the extracellular. EX_cpd00129_b, no gene assigned.
- O2 <=> in the extracellular. EX_cpd00007_b, no gene assigned.
- Cu2+ <=> in the extracellular. EX_cpd00058_b, no gene assigned.
- Glycine <=> in the extracellular. EX_cpd00033_b, no gene assigned.
- Cd2+ <=> in the extracellular. EX_cpd01012_b, no gene assigned.
- Molybdate <=> in the extracellular. EX_cpd11574_b, no gene assigned.
- CO2 <=> in the extracellular. EX_cpd00011_b, no gene assigned.
- Cbl <=> in the extracellular. EX_cpd00635_b, no gene assigned.
- Hg2+ <=> in the extracellular. EX_cpd00531_b, no gene assigned.
- K+ <=> in the extracellular. EX_cpd00205_b, no gene assigned.
- L-methionine R-oxide <=> in the extracellular. EX_cpd11576_b, no gene assigned.
- Biomass <=> in the extracellular. EX_cpd11416_b, no gene assigned.
- L-Idonate <=> in the extracellular. EX_cpd00573_b, no gene assigned.
- Spermidine <=> in the extracellular. EX_cpd00264_b, no gene assigned.
- BET <=> in the extracellular. EX_cpd00540_b, no gene assigned.
- GLCN <=> in the extracellular. EX_cpd00222_b, no gene assigned.
- Cl- <=> in the extracellular. EX_cpd00099_b, no gene assigned.
- Maltohexaose <=> in the extracellular. EX_cpd01329_b, no gene assigned.
- fe3 <=> in the extracellular. EX_cpd10516_b, no gene assigned.
- L-Arabinose <=> in the extracellular. EX_cpd00224_b, no gene assigned.
- (S)(+)-Allantoin_C4H6N4O3 <=> in the extracellular. EX_cpd01092_b, no gene assigned.
- Nitrate <=> in the extracellular. EX_cpd00209_b, no gene assigned.
- Putrescine <=> in the extracellular. EX_cpd00118_b, no gene assigned.
- Pb <=> in the extracellular. EX_cpd04097_b, no gene assigned.
- H2O + 2-Acyl-sn-glycero-3-phosphoglycerol octadec-11-enoyl <=> H+ + Glycerophosphoglycerol + octadecenoate in the cytosol. Lysophospholipase L2 (2-acylglycerophosphoglycerol, n-C18:1) (EC 3.1.1.5), encoded by peg.6901.
- H2O + 2-Acyl-sn-glycero-3-phosphoglycerol octadecanoyl <=> H+ + Glycerophosphoglycerol + ocdca_C18H35O2 in the cytosol. Lysophospholipase L2 (2-acylglycerophosphoglycerol, n-C18:0) (EC 3.1.1.5), encoded by peg.6901.
- H2O + 1-Acyl-sn-glycero-3-phosphoglycerol dodecanoyl <=> H+ + ddca + Glycerophosphoglycerol in the cytosol. Lysophospholipase L1 (2-acylglycerophosphoglycerol, n-C12:0) (periplasm) (EC 3.1.1.5), encoded by peg.6901.
- H2O + 1-Acyl-sn-glycero-3-phosphoethanolamine dodecanoyl <=> H+ + Glycerophosphoethanolamine + ddca in the cytosol. Lysophospholipase L1 (2-acylglycerophosphoethanolamine, n-C12:0) (periplasm) (EC 3.1.1.5), encoded by peg.6901.
- H2O + 2-Acyl-sn-glycero-3-phosphoethanolamine hexadec-9-enoyl <=> H+ + Glycerophosphoethanolamine + hexadecenoate in the cytosol. Lysophospholipase L2 (2-acylglycerophosphoethanolamine, n-C16:1) (EC 3.1.1.5), encoded by peg.6901.
- H2O + 1-Acyl-sn-glycero-3-phosphoethanolamine hexadec-9-enoyl <=> H+ + Glycerophosphoethanolamine + hexadecenoate in the cytosol. Lysophospholipase L1 (2-acylglycerophosphoethanolamine, n-C16:1) (periplasm) (EC 3.1.1.5), encoded by peg.6901.
- H2O + L-2-Lysophosphatidylethanolamine <=> H+ + Glycerophosphoethanolamine + octadecenoate in the cytosol. Lysophospholipase L1 (2-acylglycerophosphoethanolamine, n-C18:1) (periplasm) (EC 3.1.1.5), encoded by peg.6901.
- H2O + 2-Acyl-sn-glycero-3-phosphoethanolamine octadec-11-enoyl <=> H+ + Glycerophosphoethanolamine + octadecenoate in the cytosol. Lysophospholipase L2 (2-acylglycerophosphoethanolamine, n-C18:1) (EC 3.1.1.5), encoded by peg.6901.
- H2O + 1-Acyl-sn-glycero-3-phosphoethanolamine tetradec-7-enoyl <=> H+ + Glycerophosphoethanolamine + tetradecenoate in the cytosol. Lysophospholipase L1 (2-acylglycerophosphoethanolamine, n-C14:1) (periplasm) (EC 3.1.1.5), encoded by peg.6901.
- H2O + 2-Acyl-sn-glycero-3-phosphoethanolamine tetradec-7-enoyl <=> H+ + Glycerophosphoethanolamine + tetradecenoate in the cytosol. Lysophospholipase L2 (2-acylglycerophosphoethanolamine, n-C14:1) (EC 3.1.1.5), encoded by peg.6901.
- H2O + 2-Acyl-sn-glycero-3-phosphoethanolamine (n-C18:0) <=> H+ + Glycerophosphoethanolamine + ocdca_C18H35O2 in the cytosol. Lysophospholipase L2 (2-acylglycerophosphoethanolamine, n-C18:0) (EC 3.1.1.5), encoded by peg.6901.
- H2O + 1-Acyl-sn-glycero-3-phosphoethanolamine hexadecanoyl <=> H+ + Palmitate + Glycerophosphoethanolamine in the cytosol. Lysophospholipase L1 (2-acylglycerophosphoethanolamine, n-C16:0) (periplasm) (EC 3.1.1.5), encoded by peg.6901.
- H2O + 1-Acyl-sn-glycero-3-phosphoglycerol hexadecanoyl <=> H+ + Palmitate + Glycerophosphoglycerol in the cytosol. Lysophospholipase L1 (2-acylglycerophosphoglycerol, n-C16:0) (periplasm) (EC 3.1.1.5), encoded by peg.6901.
- H2O + 2-hexadecanoyl-sn-glycerol 3-phosphate <=> H+ + Glycerol-3-phosphate + Palmitate in the cytosol. Lysophospholipase L2 (2-acylglycerophosphotidate, n-C16:0) (EC 3.1.1.5), encoded by peg.6901.
- H2O + 1-hexadec-9-enoyl-sn-glycerol 3-phosphate <=> H+ + Glycerol-3-phosphate + hexadecenoate in the cytosol. Lysophospholipase L1 (2-acylglycerophosphotidate, n-C16:1) (periplasm) (EC 3.1.1.5), encoded by peg.6901.
- H2O + 2-octadec-11-enoyl-sn-glycerol 3-phosphate <=> H+ + Glycerol-3-phosphate + octadecenoate in the cytosol. Lysophospholipase L2 (2-acylglycerophosphotidate, n-C18:1) (EC 3.1.1.5), encoded by peg.6901.
- Glycerol-3-phosphate + CDP-1,2-dioctadecanoylglycerol <=> CMP + Phosphatidylglycerophosphate dioctadecanoyl in the cytosol. Phosphatidylglycerol synthase (n-C18:0) (EC 2.7.8.5), encoded by peg.1356 or peg.1494 or peg.5702 or peg.6692.
- H2O + 1-octadecanoyl-sn-glycerol 3-phosphate <=> H+ + Glycerol-3-phosphate + ocdca_C18H35O2 in the cytosol. Lysophospholipase L1 (2-acylglycerophosphotidate, n-C18:0) (periplasm) (EC 3.1.1.5), encoded by peg.6901.
- H2O + 2-tetradecanoyl-sn-glycerol 3-phosphate <=> H+ + Glycerol-3-phosphate + Myristic acid in the cytosol. Lysophospholipase L2 (2-acylglycerophosphotidate, n-C14:0) (EC 3.1.1.5), encoded by peg.6901.
- Glycerol-3-phosphate + CDP-1,2-diisoheptadecanoylglycerol <=> CMP + Diisoheptadecanoylphosphatidylglycerophosphate in the cytosol. isoheptadecanoyl-CDPdiacylglycerol:sn-glycerol-3-phosphate 3-phosphatidyltransferase (EC 2.7.8.5), encoded by peg.1356 or peg.1494 or peg.5702 or peg.6692.
- Glycerol-3-phosphate + CDP-1,2-diisohexadecanoylglycerol <=> CMP + Diisohexadecanoylphosphatidylglycerophosphate in the cytosol. isohexadecanoyl-CDPdiacylglycerol:sn-glycerol-3-phosphate 3-phosphatidyltransferase (EC 2.7.8.5), encoded by peg.1356 or peg.1494 or peg.5702 or peg.6692.
- Glycerol-3-phosphate + Ubiquinone-8 => Glycerone-phosphate + Ubiquinol-8 in the cytosol. glycerol-3-phosphate dehydrogenase (ubiquinone-8) (EC 1.1.99.5), encoded by peg.1628.
- D-fructose-1-phosphate <=> Glycerone-phosphate + D-Glyceraldehyde in the cytosol. D-Fructose 1-phosphate D-glyceraldehyde-3-phosphate-lyase (EC 4.1.2.13), encoded by peg.3606.
- H2O + Glycerone-phosphate => Phosphate + H+ + Glycerone in the cytosol. Glycerone phosphate phosphohydrolase (alkaline optimum) (EC 3.1.3.1), encoded by peg.300.
- Glycerol-3-phosphate + CDP-1,2-didodecanoylglycerol <=> CMP + Phosphatidylglycerophosphate didodecanoyl in the cytosol. Phosphatidylglycerol synthase (n-C12:0) (EC 2.7.8.5), encoded by peg.1356 or peg.1494 or peg.5702 or peg.6692.
- Glycerol-3-phosphate + CDP-1,2-diisotetradecanoylglycerol <=> CMP + Diisotetradecanoylphosphatidylglycerophosphate in the cytosol. isotetradecanoyl-CDPdiacylglycerol:sn-glycerol-3-phosphate 3-phosphatidyltransferase (EC 2.7.8.5), encoded by peg.1356 or peg.1494 or peg.5702 or peg.6692.
- H2O + 1-dodecanoyl-sn-glycerol 3-phosphate <=> H+ + Glycerol-3-phosphate + ddca in the cytosol. Lysophospholipase L1 (2-acylglycerophosphotidate, n-C12:0) (periplasm) (EC 3.1.1.5), encoded by peg.6901.
- H2O + 2-octadecanoyl-sn-glycerol 3-phosphate <=> H+ + Glycerol-3-phosphate + ocdca in the cytosol. Lysophospholipase L2 (2-acylglycerophosphotidate, n-C18:0) (EC 3.1.1.5), encoded by peg.6901.
- Glycerol-3-phosphate + CDP-1,2-dihexadecanoylglycerol <=> CMP + Phosphatidylglycerophosphate dihexadecanoyl in the cytosol. Phosphatidylglycerol synthase (n-C16:0) (EC 2.7.8.5), encoded by peg.1356 or peg.1494 or peg.5702 or peg.6692.
- H2O + 1-octadecanoyl-sn-glycerol 3-phosphate <=> H+ + Glycerol-3-phosphate + ocdca in the cytosol. Lysophospholipase L1 (2-acylglycerophosphotidate, n-C18:0) (periplasm) (EC 3.1.1.5), encoded by peg.6901.
- H2O + 2-octadecanoyl-sn-glycerol 3-phosphate <=> H+ + Glycerol-3-phosphate + ocdca_C18H35O2 in the cytosol. Lysophospholipase L2 (2-acylglycerophosphotidate, n-C18:0) (EC 3.1.1.5), encoded by peg.6901.
- Glycerol-3-phosphate + CDP-1,2-dihexadec-9-enoylglycerol <=> CMP + Phosphatidylglycerophosphate dihexadec-9-enoyl in the cytosol. Phosphatidylglycerol synthase (n-C16:1) (EC 2.7.8.5), encoded by peg.1356 or peg.1494 or peg.5702 or peg.6692.
- H2O + 2-tetradec-7-enoyl-sn-glycerol 3-phosphate <=> H+ + Glycerol-3-phosphate + tetradecenoate in the cytosol. Lysophospholipase L2 (2-acylglycerophosphotidate, n-C14:1) (EC 3.1.1.5), encoded by peg.6901.
- H2O + Glycerophosphoglycerol <=> Glycerol-3-phosphate + Glycerol in the cytosol. Glycerophosphodiester phosphodiesterase (Glycerophosphoglycerol) (EC 3.1.4.46), encoded by peg.1057 or peg.1386 or peg.1532 or peg.1935 or peg.3933 or peg.5610 or peg.7481.
- Glycerol-3-phosphate + CDP-1,2-dianteisopentadecanoylglycerol <=> CMP + Dianteisopentadecanoylphosphatidylglycerophosphate in the cytosol. anteisopentadecanoyl-CDPdiacylglycerol:sn-glycerol-3-phosphate 3-phosphatidyltransferase (EC 2.7.8.5), encoded by peg.1356 or peg.1494 or peg.5702 or peg.6692.
- Glycerol-3-phosphate + 2-Demethylmenaquinone 8 => Glycerone-phosphate + 2-Demethylmenaquinol 8 in the cytosol. glycerol-3-phosphate dehydrogenase (demethylmenaquinone-8) (EC 1.1.99.5), encoded by peg.1628.
- Fumarate + 2-Demethylmenaquinol 8 <=> Succinate + 2-Demethylmenaquinone 8 in the cytosol. fumarate reductase (EC 1.3.99.1), encoded by (peg.4810 and peg.4811 and peg.4812 and peg.4813) or (peg.5061 and peg.5062) or peg.7043 or (peg.889 and peg.890).
- Fumarate + Menaquinol 8 <=> Succinate + Menaquinone 8 in the cytosol. fumarate reductase (EC 1.3.99.1), encoded by (peg.4810 and peg.4811 and peg.4812 and peg.4813) or (peg.5061 and peg.5062) or peg.7043 or (peg.889 and peg.890).
- H2O + NADP + 4-Oxobutanoate <=> NADPH + Succinate + 2 H+ in the cytosol. Succinate-semialdehyde:NADP+ oxidoreductase (EC 1.2.1.16), encoded by peg.1171 or peg.6970.
- H2O + NAD + 4-Oxobutanoate <=> NADH + Succinate + 2 H+ in the cytosol. Succinate-semialdehyde:NAD+ oxidoreductase (EC 1.2.1.16), encoded by peg.1171.
- Succinate + Ubiquinone-8 <=> Fumarate + Ubiquinol-8 in the cytosol. succinate dehydrogenase (irreversible) (EC 1.3.99.1), encoded by (peg.4810 and peg.4811 and peg.4812 and peg.4813) or (peg.5061 and peg.5062) or peg.7043 or (peg.889 and peg.890).
- Fumarate + 2-Methylnaphthalene => Naphthyl-2-methyl-succinic acid in the cytosol. rxn04712 (EC 4.1.99.-), encoded by peg.7334.
- NADH + H+ + Menaquinone 8 => NAD + Menaquinol 8 in the cytosol. NADH dehydrogenase (menaquinone-8 & 0 protons) (EC 1.6.5.3), encoded by peg.138 or peg.3053 or peg.4075 or peg.6434 or peg.7035 or peg.7253.
- 0.5 O2 [cytosol] + 2 H+ [cytosol] + Menaquinol 8 [cytosol] => H2O [cytosol] + 2 H+ [extracellular] + Menaquinone 8 [cytosol]. cytochrome oxidase bd (menaquinol-8: 2 protons), encoded by peg.1922 or (peg.2114 and peg.2115) or (peg.3902 and peg.3903) or peg.4813 or peg.7054 or peg.7170 or peg.891.
- 2 H+ [cytosol] + Nitrate [cytosol] + Menaquinol 8 [cytosol] <=> H2O [cytosol] + 2 H+ [extracellular] + Nitrite [cytosol] + Menaquinone 8 [cytosol]. Nitrate reductase (Menaquinol-8), encoded by peg.194 or (peg.195 and peg.196 and peg.197) or peg.2438 or peg.2452 or (peg.4902 and peg.4903 and peg.4904 and peg.4905) or (peg.6470 and peg.6471 and peg.6472 and peg.6473) or peg.7308.
- 3 NADPH + 5 H+ + Nitrite => 2 H2O + 3 NADP + NH3 in the cytosol. ammonium-hydroxide:NAD(P)+ oxidoreductase (EC 1.7.1.4), encoded by peg.2452 and peg.2453.
- 3 NADH + 5 H+ + Nitrite => 2 H2O + 3 NAD + NH3 in the cytosol. ammonium-hydroxide:NADP+ oxidoreductase (EC 1.7.1.4), encoded by (peg.2438 and peg.2452 and peg.2453) or (peg.2452 and peg.2453 and peg.7308).
- 2 H+ [cytosol] + Nitrate [cytosol] + Ubiquinol-8 [cytosol] <=> H2O [cytosol] + 2 H+ [extracellular] + Nitrite [cytosol] + Ubiquinone-8 [cytosol]. Nitrate reductase (Ubiquinol-8) (EC 1.7.99.4), encoded by peg.194 or (peg.195 and peg.196 and peg.197) or peg.2438 or (peg.4902 and peg.4903 and peg.4904 and peg.4905) or (peg.6470 and peg.6471 and peg.6472 and peg.6473) or peg.7308.
- H+ [extracellular] + Nitrite [extracellular] <=> H+ [cytosol] + Nitrite [cytosol]. nitrite transport in via proton symport, encoded by peg.191 or peg.2921.
- NADH [cytosol] + 3 H+ [cytosol] + Menaquinone 8 [cytosol] <=> NAD [cytosol] + 2 H+ [extracellular] + Menaquinol 8 [cytosol]. NADH dehydrogenase (menaquinone-8 & 2 protons) (EC 1.6.5.3), encoded by peg.5984.
- Glycolate + Menaquinone 8 => Glyoxalate + Menaquinol 8 in the cytosol. Glycolate oxidase, encoded by peg.2887.
- H2O + NAD + Glyoxalate <=> NADH + 2 H+ + Oxalate in the cytosol. aldehyde dehydrogenase (glyoxylate, NAD), encoded by peg.1141 or peg.4868.
- Glycolate + Ubiquinone-8 <=> Glyoxalate + Ubiquinol-8 in the cytosol. Glycolate oxidase, encoded by peg.2887.
- 2 Glyoxalate + H+ => CO2 + Tartronate semialdehyde in the cytosol. Glyoxylate carboxy-lyase (dimerizing) (EC 4.1.1.47), encoded by peg.6146.
- NADP + Glycerate <=> NADPH + H+ + Tartronate semialdehyde in the cytosol. (R)-Glycerate:NADP+ oxidoreductase (EC 1.1.1.60), encoded by peg.6150.
- Hydroxypyruvate <=> Tartronate semialdehyde in the cytosol. Hydroxypyruvate ketol-isomerase (EC 5.3.1.22), encoded by peg.6151.
- Glycerol-3-phosphate + Menaquinone 8 => Glycerone-phosphate + Menaquinol 8 in the cytosol. glycerol-3-phosphate dehydrogenase (menaquinone-8) (EC 1.1.99.5), encoded by peg.1628.
- S-Dihydroorotate + Menaquinone 8 => Orotate + Menaquinol 8 in the cytosol. dihydroorotic acid (menaquinone-8) (EC 1.3.3.1), encoded by peg.1449.
- PRPP + Orotate => PPi + Orotidylic acid in the cytosol. Orotidine-5'-phosphate:pyrophosphate phosphoribosyltransferase (EC 2.4.2.10), encoded by peg.3607.
- H+ + Orotidylic acid => CO2 + UMP in the cytosol. Orotidine-5'-phosphate carboxy-lyase (EC 4.1.1.23), encoded by peg.1448.
- H2O + 30 UDP-glucose + 30 UDP-N-acetyl-D-galactosamine <=> 30 UDP + 30 UMP + tcam in the cytosol. TECA4S, encoded by peg.2959.
- Undecaprenylphosphate + UDP-N-acetylmuramoyl-L-alanyl-D-glutamyl-6-carboxy-L-lysyl-D-alanyl- D-alanine <=> UMP + Undecaprenyl-diphospho-N-acetylmuramoyl-L-alanyl-D-glutamyl-meso-2-6-diaminopimeloyl-D-alanyl-D-alanine in the cytosol. UDPMurAc(oyl-L-Ala-D-gamma-Glu-L-Lys-D-Ala-D-Ala):undecaprenyl- (EC 2.7.8.13), encoded by peg.2053.
- ATP + UMP <=> ADP + UDP in the cytosol. ATP:nucleoside-phosphate phosphotransferase (EC 2.7.4.4), encoded by peg.5579.
- Undecaprenylphosphate + UDPMurAc(oyl-L-Ala-D-gamma-Glu-L-Lys-D-Ala-D-Ala) <=> UMP + MurAc(oyl-L-Ala-D-gamma-Glu-L-Lys-D-Ala-D-Ala)-diphospho- undecaprenol in the cytosol. UDPMurAc(oyl-L-Ala-D-gamma-Glu-L-Lys-D-Ala-D-Ala):undecaprenyl- (EC 2.7.8.13), encoded by peg.2053.
- UDP-N-acetylglucosamine + Undecaprenylphosphate <=> UMP + Undecaprenyl diphospho N-acetyl-glucosamine in the cytosol. UDP-N-acetylglucosamine:undecaprenylphosphate N-acetylglucosamine -1-phosphate transferase (EC 2.7.8.33), encoded by peg.5317.
- UDP-N-acetyl-D-mannosamine + Undecaprenyl diphospho N-acetyl-glucosamine <=> UDP + N-Acetyl-beta-D-mannosaminyl-1,4-N-acetyl-D- glucosaminyldiphosphoundecaprenol in the cytosol. UDP-N-acetyl-D-mannosamine:N-acetyl-beta-D- (EC 2.4.1.187), encoded by INITIAL GAP FILLING.
- 45 CDPglycerol + N-Acetyl-beta-D-mannosaminyl-1,4-N-acetyl-D- glucosaminyldiphosphoundecaprenol <=> 45 CMP + Prenol-45n teichoic acid in the cytosol. CDP-glycerol:poly(glycerophosphate) glycerophosphotransferase (EC 2.7.8.12), encoded by INITIAL GAP FILLING.
- 45 ATP + 45 D-Alanine + Prenol-45n teichoic acid => 45 PPi + 45 AMP + Prenol-45n teichoic acid-alanine substituted in the cytosol. D-alanine-poly(phosphoribitol) ligase (EC 6.1.1.13), encoded by INITIAL GAP FILLING.
- Prenol-45n teichoic acid-alanine substituted + Peptidoglycan polymer (n-1 subunits) <=> Undecaprenylphosphate + glycerol teichoic acid (n=45), linked, D-ala substituted in the cytosol. Teichoic acid (D-alanine substituted) export (EC 3.6.3.40), encoded by INITIAL GAP FILLING.
- Prenol-45n teichoic acid + Peptidoglycan polymer (n-1 subunits) <=> Undecaprenylphosphate + glycerol teichoic acid (n=45), linked, unsubstituted in the cytosol. Teichoic acid (unsubstituted) export (EC 3.6.3.40), encoded by INITIAL GAP FILLING.
- Prenol-45n teichoic acid-glucose substituted + Peptidoglycan polymer (n-1 subunits) <=> Undecaprenylphosphate + glycerol teichoic acid (n=45), linked, glucose substituted in the cytosol. Teichoic acid (glucose substituted) export (EC 3.6.3.40), encoded by INITIAL GAP FILLING.
- 40 H2O + 40 ATP + 3.51296e-06 NAD + 3.13844e-06 NADP + 3.04395e-06 CoA + 1.32135e-05 PPi + 2.97009e-06 FAD + 9.45358e-06 Pyridoxal phosphate + 5.82852e-06 S-Adenosyl-L-methionine + 6.72133e-06 AMP + 3.78759e-06 Heme + 4.22833e-05 Mn2+ + 5.27343e-06 GDP + 3.57782e-05 Zn2+ + 4.47227e-06 GTP + 7.2223e-06 CMP + 2.42248e-05 Sulfate + 4.84496e-06 CTP + 5.49783e-06 TPP + 3.6914e-05 Cu2+ + 5.81395e-05 Ca2+ + 5.24962e-06 Tetrahydrofolate + 5.79945e-06 CDP + 6.64452e-05 Cl- + 2.58398e-05 Putrescine + 6.42426e-06 GMP + 3.94166e-05 Co2+ + 1.47282e-06 Calomide + 4.93754e-06 10-Formyltetrahydrofolate + 5.96303e-05 K+ + 6.18506e-06 Riboflavin + 9.68992e-05 Mg + 1.57134e-05 Spermidine + 5.0888e-06 5-Methyltetrahydrofolate + 2.56121e-06 Siroheme + 1.42401e-05 Bactoprenyl diphosphate + 4.15282e-05 Fe2+ + 4.15282e-05 fe3 + 9.86497e-07 tcam + 0.025 DNA + 0.05 mRNA + 0.5 Protein + 6.51423e-06 ACP + 3.34672e-05 phosphatidylethanolamine dioctadecanoyl + 3.20328e-06 Ubiquinone-8 + 6.6387e-06 Peptidoglycan polymer (n subunits) + 1.57353e-06 glycerol teichoic acid (n=45), linked, unsubstituted + 1.13852e-06 glycerol teichoic acid (n=45), linked, D-ala substituted + 8.40653e-07 glycerol teichoic acid (n=45), linked, glucose substituted + 3.47705e-05 Diisoheptadecanoylphosphatidylethanolamine + 3.47705e-05 Dianteisoheptadecanoylphosphatidylethanolamine + 2.84803e-06 Stearoyllipoteichoic acid (n=24), linked, unsubstituted + 2.8654e-06 Isoheptadecanoyllipoteichoic acid (n=24), linked, unsubstituted + 2.8654e-06 Anteisoheptadecanoyllipoteichoic acid (n=24), linked, unsubstituted + 1.54653e-06 Stearoyllipoteichoic acid (n=24), linked, glucose substituted + 1.55164e-06 Isoheptadecanoyllipoteichoic acid (n=24), linked, glucose substituted + 1.55164e-06 Anteisoheptadecanoyllipoteichoic acid (n=24), linked, glucose substituted + 1.38621e-06 Stearoyllipoteichoic acid (n=24), linked, N-acetyl-D-glucosamine + 1.39031e-06 Isoheptadecanoyllipoteichoic acid (n=24), linked, N-acetyl-D-glucosamine + 1.39031e-06 Anteisoheptadecanoyllipoteichoic acid (n=24), linked, N-acetyl-D-glucosamine + 2.08063e-06 Stearoyllipoteichoic acid (n=24), linked, D-alanine substituted + 2.08988e-06 Isoheptadecanoyllipoteichoic acid (n=24), linked, D-alanine substituted + 2.08988e-06 Anteisoheptadecanoyllipoteichoic acid (n=24), linked, D-alanine substituted => 40 ADP + 40 Phosphate + 40 H+ + 1.47282e-06 Dimethylbenzimidazole + 1.47282e-06 Cobinamide + Biomass + 6.51423e-06 apo-ACP + 1.01914e-05 Peptidoglycan polymer (n-1 subunits) in the cytosol. Biomass, encoded by BOF.
- H2O + ACP <=> Phosphopantetheine + apo-ACP in the cytosol. [Acyl-carrier-protein] 4'-pantetheine-phosphohydrolase (EC 3.1.4.14), encoded by GAP FILLING.
- Undecaprenyl-diphospho-N-acetylmuramoyl--N-acetylglucosamine-L-ala-D-glu-meso-2-6-diaminopimeloyl-D-ala-D-ala + Peptidoglycan polymer (n-1 subunits) <=> Bactoprenyl diphosphate + Peptidoglycan polymer (n subunits) in the cytosol. Peptidoglycan subunit synthesis, encoded by peg.2859 or peg.3537 or peg.3858 or peg.4994.
- 45 UDP-glucose + Prenol-45n teichoic acid <=> 45 UDP + Prenol-45n teichoic acid-glucose substituted in the cytosol. Poly(glycerol-phosphate) alpha-glucosyltransferase (EC 2.4.1.52), encoded by INITIAL GAP FILLING.
- UDP-N-acetylglucosamine + MurAc(oyl-L-Ala-D-gamma-Glu-L-Lys-D-Ala-D-Ala)-diphospho- undecaprenol <=> UDP + Undecaprenyl-diphospho-N-acetylmuramoyl-(N-acetylglucosamine)-L-alanyl-gamma-D-glutamyl-L-lysyl-D-alanyl-D-alanine in the cytosol. UDP-N-acetylglucosamine-N-acetylmuramyl-(pentapeptide)pyrophosphoryl-undecaprenol N-acetylglucosamine transferase (EC 2.4.1.227), encoded by peg.2050.
- ATP + NH3 + Undecaprenyl-diphospho-N-acetylmuramoyl-(N-acetylglucosamine)-L-alanyl-gamma-D-glutamyl-L-lysyl-D-alanyl-D-alanine => ADP + Phosphate + H+ + Undecaprenyl-diphospho-N-acetylmuramoyl-(N-acetylglucosamine)-L-alanyl-D-isoglutaminyl-L-lysyl-D-alanyl-D-alanine in the cytosol. Undecaprenyl-diphospho-N-acetylmuramoyl-(N-acetylglucosamine)- (EC 6.3.1.2), encoded by peg.2163 or peg.2206.
- UDP-N-acetylglucosamine + Undecaprenyl-diphospho-N-acetylmuramoyl-L-alanyl-D-glutamyl-meso-2-6-diaminopimeloyl-D-alanyl-D-alanine <=> UDP + Undecaprenyl-diphospho-N-acetylmuramoyl--N-acetylglucosamine-L-ala-D-glu-meso-2-6-diaminopimeloyl-D-ala-D-ala in the cytosol. UDP-N-acetylglucosamine-N-acetylmuramyl-(pentapeptide)pyrophosphoryl-undecaprenol N-acetylglucosamine transferase (EC 2.4.1.227), encoded by peg.2050.
- ATP + NH3 + Undecaprenyl-diphospho-N-acetylmuramoyl--N-acetylglucosamine-L-ala-D-glu-meso-2-6-diaminopimeloyl-D-ala-D-ala => ADP + Phosphate + H+ + Undecaprenyl-diphospho-N-acetylmuramoyl-(N-acetylglucosamine)-L-alanyl-D-glutaminyl-meso-2,6-diaminopimeloyl-D-alanyl-D-alanine in the cytosol. Undecaprenyl-diphospho-N-acetylmuramoyl-(N-acetylglucosamine)- (EC 6.3.1.2), encoded by peg.2163 or peg.2206.
- NADH + H+ + 2-Demethylmenaquinone 8 => NAD + 2-Demethylmenaquinol 8 in the cytosol. NADH dehydrogenase (demethylmenaquinone-8 & 0 protons) (EC 1.6.5.3), encoded by peg.138 or peg.3053 or peg.4075 or peg.6434 or peg.7035 or peg.7253.
- NADH [cytosol] + 3.8 H+ [cytosol] + 2-Demethylmenaquinone 8 [cytosol] <=> NAD [cytosol] + 2.8 H+ [extracellular] + 2-Demethylmenaquinol 8 [cytosol]. NADH dehydrogenase (demethylmenaquinone-8 & 2.8 protons) (EC 1.6.5.3), encoded by peg.5984.
- Glycolate + 2-Demethylmenaquinone 8 => Glyoxalate + 2-Demethylmenaquinol 8 in the cytosol. Glycolate oxidase, encoded by peg.2887.
- S-Adenosyl-L-methionine + 2-Demethylmenaquinone 8 => S-Adenosyl-homocysteine + H+ + Menaquinone 8 in the cytosol. S-adenosylmethione:2-demethylmenaquinone methyltransferase, encoded by peg.3412 or peg.4511.
- S-Adenosyl-homocysteine + H+ + 5-Methyltetrahydropteroyltri-L-glutamate <=> S-Adenosyl-L-methionine + Tetrahydropteroyltri-L-glutamate in the cytosol. Methyltransferase (EC 2.1.1.-), encoded by peg.952.
- S-Adenosyl-L-methionine + S + Dethiobiotin => L-Methionine + H+ + BIOT + 5'-Deoxyadenosine in the cytosol. Biotin synthase (EC 2.8.1.6), encoded by peg.1211.
- H2O + H+ + met-L-ala-L <=> L-Alanine + L-Methionine in the cytosol. aminopeptidase, encoded by peg.2144 or peg.2231 or peg.4679 or peg.6347.
- H2O + ala-L-Thr-L <=> L-Alanine + L-Threonine in the cytosol. aminopeptidase (EC 3.4.11.2), encoded by peg.2144 or peg.2231 or peg.4679 or peg.6347.
- 0.4928 L-Glutamate + 0.7723 Glycine + 0.5051 L-Alanine + 0.6114 L-Lysine + 0.2801 L-Aspartate + 0.3653 L-Arginine + 0.4928 L-Glutamine + 0.4091 L-Serine + 0.2145 L-Methionine + 0.1028 L-Tryptophan + 0.3329 L-Phenylalanine + 0.2097 L-Tyrosine + 0.1073 L-Cysteine + 0.6555 L-Leucine + 0.1546 L-Histidine + 0.3041 L-Proline + 0.2801 L-Asparagine + 0.5807 L-Valine + 0.3526 L-Threonine + 0.5107 L-Isoleucine <=> Protein in the cytosol. Protein synthesis (B. subtilis), encoded by (peg.1440 and peg.1468 and peg.1472 and peg.1475 and peg.1498 and peg.1561 and peg.1562 and peg.1565 and peg.1566 and peg.1785 and peg.2042 and peg.2528 and peg.2536 and peg.2561 and peg.2562 and peg.2580 and peg.3264 and peg.3294 and peg.3366 and peg.3749 and peg.3752 and peg.3837 and peg.3918 and peg.410 and peg.4191 and peg.4604 and peg.4607 and peg.4608 and peg.4614 and peg.4615 and peg.4689 and peg.4690 and peg.5450 and peg.5451 and peg.5453 and peg.5499 and peg.5517 and peg.5544 and peg.5548 and peg.5577 and peg.5648 and peg.5685) or (peg.1440 and peg.1468 and peg.1472 and peg.1475 and peg.1498 and peg.1561 and peg.1562 and peg.1565 and peg.1566 and peg.1785 and peg.2042 and peg.2528 and peg.2536 and peg.2561 and peg.2562 and peg.2580 and peg.3264 and peg.3294 and peg.3366 and peg.3749 and peg.3752 and peg.3837 and peg.3918 and peg.4191 and peg.4604 and peg.4607 and peg.4608 and peg.4614 and peg.4615 and peg.4689 and peg.4690 and peg.5450 and peg.5451 and peg.5453 and peg.5499 and peg.5517 and peg.5524 and peg.5544 and peg.5548 and peg.5577 and peg.5648 and peg.5685) or (peg.1440 and peg.1468 and peg.1472 and peg.1475 and peg.1498 and peg.1561 and peg.1562 and peg.1565 and peg.1566 and peg.1785 and peg.2042 and peg.2528 and peg.2536 and peg.2561 and peg.2562 and peg.2580 and peg.3264 and peg.3366 and peg.3749 and peg.3752 and peg.3837 and peg.3918 and peg.410 and peg.4191 and peg.4604 and peg.4607 and peg.4608 and peg.4614 and peg.4615 and peg.4689 and peg.4690 and peg.4794 and peg.5450 and peg.5451 and peg.5453 and peg.5499 and peg.5517 and peg.5544 and peg.5548 and peg.5577 and peg.5648 and peg.5685) or (peg.1440 and peg.1468 and peg.1472 and peg.1475 and peg.1498 and peg.1561 and peg.1562 and peg.1565 and peg.1566 and peg.1785 and peg.2042 and peg.2528 and peg.2536 and peg.2561 and peg.2562 and peg.2580 and peg.3264 and peg.3366 and peg.3749 and peg.3752 and peg.3837 and peg.3918 and peg.4191 and peg.4604 and peg.4607 and peg.4608 and peg.4614 and peg.4615 and peg.4689 and peg.4690 and peg.4794 and peg.5450 and peg.5451 and peg.5453 and peg.5499 and peg.5517 and peg.5524 and peg.5544 and peg.5548 and peg.5577 and peg.5648 and peg.5685).
- H2O + Ala-His <=> L-Alanine + L-Histidine in the cytosol. aminopeptidase (EC 3.4.11.2), encoded by peg.2144 or peg.2231 or peg.4679 or peg.6347.
- H2O + Ala-Gln <=> L-Alanine + L-Glutamine in the cytosol. aminopeptidase (EC 3.4.11.2), encoded by peg.2144 or peg.2231 or peg.4679 or peg.6347.
- H2O + ala-L-glu-L <=> L-Glutamate + L-Alanine in the cytosol. aminopeptidase, encoded by peg.2144 or peg.2231 or peg.4679 or peg.6347.
- L-Glutamate [extracellular] + Na+ [extracellular] <=> L-Glutamate [cytosol] + Na+ [cytosol]. GLUt4i, encoded by peg.4453.
- H2O + gly-glu-L <=> L-Glutamate + Glycine in the cytosol. aminopeptidase, encoded by peg.2144 or peg.2231 or peg.4679 or peg.6347.
- 2-Oxoglutarate + GABA <=> L-Glutamate + 4-Oxobutanoate in the cytosol. 4-Aminobutanoate:2-oxoglutarate aminotransferase (EC 2.6.1.19), encoded by peg.5625.
- H2O + GSH <=> L-Glutamate + Cys-Gly in the cytosol. glutathione hydralase (periplasmic) (EC 2.3.2.2), encoded by peg.5892 or peg.6345 or peg.6382.
- L-Glutamate + L-3-Cyanoalanine <=> H2O + gamma-Glutamyl-beta-cyanoalanine in the cytosol. (5-Glutamyl)-peptide:amino-acid 5-glutamyltransferase (EC 2.3.2.2), encoded by peg.5892 or peg.6345 or peg.6382.
- L-Glutamate + H+ => CO2 + GABA in the cytosol. L-Glutamate 1-carboxy-lyase (EC 4.1.1.15), encoded by peg.3376.
- H2O + NADP + 4-Aminobutanal <=> NADPH + 2 H+ + GABA in the cytosol. 4-Aminobutyraldehyde:NAD+ oxidoreductase (EC 1.2.1.3), encoded by peg.1141 or peg.4868.
- H2O + NAD + 4-Aminobutanal <=> NADH + 2 H+ + GABA in the cytosol. 4-aminobutanal:NAD+ 1-oxidoreductase (EC 1.2.1.3), encoded by peg.1141 or peg.4868 or peg.5606 or peg.5615.
- L-Glutamate [extracellular] + H+ [extracellular] <=> L-Glutamate [cytosol] + H+ [cytosol]. GLUt2, encoded by peg.4453.
- L-Glutamate + H+ + L-3-Cyanoalanine => H2O + CO2 + gamma-Glutamyl-3-aminopropiononitrile in the cytosol. (5-Glutamyl)-peptide:amino-acid 5-glutamyltransferase (EC 2.3.2.2), encoded by peg.5892 or peg.6345 or peg.6382.
- 2-Oxoglutarate + 4-Hydroxy-L-glutamate <=> L-Glutamate + 4-Hydroxy-2-oxoglutarate in the cytosol. 4-Hydroxy-L-glutamate:2-oxoglutarate aminotransferase (EC 2.6.1.23), encoded by peg.1554 or peg.3266 or peg.4600 or peg.5888.
- ATP + L-Glutamate + 10-Formyltetrahydrofolate => ADP + Phosphate + H+ + 10-Formyl-THF-L-glutamate in the cytosol. 10-Formyltetrahydrofolate:L-glutamate ligase (ADP-forming) (EC 6.3.2.12), encoded by peg.2579.
- H2O + Cys-Gly <=> Glycine + L-Cysteine in the cytosol. membrane alanyl aminopeptidase (EC 3.4.11.2), encoded by peg.2144 or peg.2231 or peg.4679 or peg.6347.
- H2O + Gly-Phe <=> Glycine + L-Phenylalanine in the cytosol. Gly-Phe aminopeptidase (EC 3.4.11.2), encoded by peg.2144 or peg.2231 or peg.4679 or peg.6347.
- H2O + gly-asp-L <=> Glycine + L-Aspartate in the cytosol. aminopeptidase (EC 3.4.11.2), encoded by peg.2144 or peg.2231 or peg.4679 or peg.6347.
- H2O + Gly-Cys <=> Glycine + L-Cysteine in the cytosol. Gly-Cys aminopeptidase (EC 3.4.11.2), encoded by peg.2144 or peg.2231 or peg.4679 or peg.6347.
- H2O + gly-asn-L <=> Glycine + L-Asparagine in the cytosol. aminopeptidase (EC 3.4.11.2), encoded by peg.2144 or peg.2231 or peg.4679 or peg.6347.
- H2O + Gly-Tyr <=> Glycine + L-Tyrosine in the cytosol. Gly-Try aminopeptidase (EC 3.4.11.2), encoded by peg.2144 or peg.2231 or peg.4679 or peg.6347.
- H2O + NAD + Aminoacetaldehyde <=> NADH + Glycine + 2 H+ in the cytosol. aldehyde dehydrogenase (aminoacetaldehyde, NAD), encoded by peg.1141 or peg.4868.
- Glycine [extracellular] + H+ [extracellular] <=> Glycine [cytosol] + H+ [cytosol]. glycine transport in/out via proton symport (EC 2.A.3.1.-), encoded by peg.2876.
- H2O + Gly-Leu <=> Glycine + L-Leucine in the cytosol. Gly-Leu aminopeptidase (EC 3.4.11.2), encoded by peg.2144 or peg.2231 or peg.4679 or peg.6347.
- H2O + Gly-Met <=> Glycine + L-Methionine in the cytosol. aminopeptidase (EC 3.4.11.2), encoded by peg.2144 or peg.2231 or peg.4679 or peg.6347.
- H2O + L-alanylglycine <=> Glycine + L-Alanine in the cytosol. aminopeptidase (EC 3.4.13.18), encoded by peg.2144 or peg.2231 or peg.4679 or peg.6347.
- H2O + Gly-Gln <=> Glycine + L-Glutamine in the cytosol. aminopeptidase (EC 3.4.13.18), encoded by peg.2144 or peg.2231 or peg.4679 or peg.6347.
- H2O + O2 + Glycine => NH3 + H2O2 + Glyoxalate in the cytosol. Aminoacetic acid:oxygen oxidoreductase (deaminating) (EC 1.4.3.3), encoded by peg.2073.
- H2O + 2 ATP + L-Glutamine + H2CO3 => 2 ADP + Phosphate + L-Glutamate + H+ + Carbamoylphosphate in the cytosol. Carbon-dioxide:L-glutamine amido-ligase (ADP-forming, (EC 6.3.5.5), encoded by peg.1450 and peg.1451.
- L-Aspartate + Carbamoylphosphate => Phosphate + 2 H+ + N-Carbamoyl-L-aspartate in the cytosol. Carbamoyl-phosphate:L-aspartate carbamoyltransferase (EC 2.1.3.2), encoded by peg.1454.
- H2O + S-Dihydroorotate <=> H+ + N-Carbamoyl-L-aspartate in the cytosol. (S)-Dihydroorotate amidohydrolase (EC 3.5.2.3), encoded by peg.1453.
- ATP + L-Alanine + UDP-MurNAc => ADP + Phosphate + H+ + UDP-N-acetylmuramoyl-L-alanine in the cytosol. UDP-N-acetylmuramate:L-alanine ligase (ADP-forming) (EC 6.3.2.8), encoded by peg.6005.
- ATP + D-Glutamate + UDP-N-acetylmuramoyl-L-alanine => ADP + Phosphate + H+ + UDP-N-acetylmuramoyl-L-alanyl-D-glutamate in the cytosol. UDP-N-acetylmuramoyl-L-alanine:D-glutamate ligase(ADP-forming) (EC 6.3.2.9), encoded by peg.2052.
- H2O + Ala-Leu <=> L-Alanine + L-Leucine in the cytosol. aminopeptidase (EC 3.4.11.2), encoded by peg.2144 or peg.2231 or peg.4679 or peg.6347.
- H2O + ala-L-asp-L <=> L-Alanine + L-Aspartate in the cytosol. aminopeptidase (EC 3.4.11.2), encoded by peg.2144 or peg.2231 or peg.4679 or peg.6347.
- H2O + O2 + L-Aspartate => NH3 + H2O2 + Oxaloacetate in the cytosol. L-Aspartic acid:oxygen oxidoreductase (deaminating) (EC 1.4.3.2), encoded by peg.3342.
- ATP + NH3 + L-Aspartate => PPi + AMP + L-Asparagine in the cytosol. L-Aspartate:ammonia ligase (AMP-forming) (EC 6.3.1.1), encoded by GAP FILLING.
- H2O + L-Methionine + trdox <=> L-Methionine S-oxide + trdrd in the cytosol. L-methionine:oxidized-thioredoxin S-oxidoreductase (EC 1.8.4.13), encoded by peg.4911.
- CDP + trdrd => H2O + dCDP + trdox in the cytosol. 2'-Deoxycytidine diphosphate:oxidized-thioredoxin 2'-oxidoreductase (EC 1.17.4.1), encoded by peg.5180 and peg.5181.
- GDP + trdrd => H2O + dGDP + trdox in the cytosol. Ribonucleotide reductase: GDP (EC 1.17.4.1), encoded by peg.5180 and peg.5181.
- ATP + dGDP <=> ADP + dGTP in the cytosol. ATP:nucleoside-diphosphate phosphatransferase (EC 2.7.4.6), encoded by peg.2577.